One subsystem of Microcystis_aeruginosa_PCC_9432_net_KBase_model (jackmeersman/ComputationalBiologyResearch), a genome-scale metabolic model of Microcystis aeruginosa PCC 9432: 3 reactions and 1 gene.
The model file names no subsystems; reactions are grouped by the subsystem or pathway that their identifiers have in BiGG, VMH, KEGG or MetaCyc, so a group may be only a fragment of its pathway.

- H2O + NAD + Geranial ⇌ NADH + 2 H+ + Geranic acid in the cytosol_0. rxn07875 (EC 1.2.1.-, 1.2.1.86), encoded by kb|g.24951.CDS.447.
- H2O + NAD + (R)-(+)-Citronellal ⇌ NADH + 2 H+ + Citronellate in the cytosol_0. rxn07876 (EC 1.2.1.-), encoded by kb|g.24951.CDS.447.
- H2O + NAD + (S)-(-)-Citronellal ⇌ NADH + 2 H+ + Citronellate in the cytosol_0. rxn07885 (EC 1.2.1.-), encoded by kb|g.24951.CDS.447.

Subsystem: Geraniol degradation